AGORA2 Staphylococcus aureus HI049B: Glycerophospholipid metabolism (part 1 of 2)
Organism: Staphylococcus aureus HI049B
158 reactions and 24 genes.

1. anteisoheptadecanoyl-UDP-glucosyltransferase (monoglucosyl)
   1,2-Dianteisoheptadecanoyl-sn-glycerol + UDPglucose ⇌ proton + Monoglucosyl-1,2 dianteisoheptadecanoylglycerol + UDP  (cytosol)
   Genes: SUW_RS06405
   MetaNetX MNXR80529

2. anteisoheptadecanoyl-UDP-glucosyltransferase (diglucosyl)
   Monoglucosyl-1,2 dianteisoheptadecanoylglycerol + UDPglucose ⇌ Diglucosyl-1,2 dianteisoheptadecanoylglycerol + proton + UDP  (cytosol)
   Genes: SUW_RS06405
   MetaNetX MNXR80520

3. 14-methyl-hexa-decanoyl-ACP[acyl-carrier-protein] transferase, EC 2.3.1.180
   14-methyl-hexa-decanoyl-ACP + Coenzyme A ⇌ acyl carrier protein + fa12coa,Anteiso-C17:0 CoA Anteisoheptadecanoyl-CoA  (cytosol)
   Genes: SUW_RS07460
   MetaNetX MNXR53361

4. 2-methylbutanoyl-CoA[acyl-carrier-protein] transferase, EC 2.3.1.180
   2-methylbutanoyl-CoA(4-) + acyl carrier protein ⇌ 2-methylbutanoyl-ACP,2-methylbutyryl-ACP + Coenzyme A  (cytosol)
   Genes: SUW_RS07460
   MetaNetX MNXR53357

5. 12-methyl-tetra-decanoyl-ACP[acyl-carrier-protein] transferase, EC 2.3.1.180
   12-methyl-tetra-decanoyl-ACP + Coenzyme A ⇌ acyl carrier protein + fa4coa,Anteiso-C15:0 CoA Anteisopentadecanoyl-CoA  (cytosol)
   Genes: SUW_RS07460
   MetaNetX MNXR53360

6. 2-methylpropionyl-CoA[acyl-carrier-protein] transferase, EC 2.3.1.180
   acyl carrier protein + isobutyryl-CoA(4-) ⇌ 2-methylpropionyl-ACP,isobutyryl-ACP + Coenzyme A  (cytosol)
   Genes: SUW_RS07460
   MetaNetX MNXR53359

7. 14-methyl-pentadecanoyl-ACP[acyl-carrier-protein] transferase, EC 2.3.1.180
   14-methyl-pentadecanoyl-ACP + Coenzyme A ⇌ acyl carrier protein + fa6coa,Iso-C16:0 CoA Isohexadecanoyl-CoA  (cytosol)
   Genes: SUW_RS07460
   MetaNetX MNXR53365

8. 15-methyl-hexa-decanoyl-ACP[acyl-carrier-protein] transferase, EC 2.3.1.180
   15-methyl-hexa-decanoyl-ACP + Coenzyme A ⇌ acyl carrier protein + fa11coa, Iso-C17:0 CoA Isoheptadecanoyl-CoA  (cytosol)
   Genes: SUW_RS07460
   MetaNetX MNXR53363

9. 13-methyl-tetra-decanoyl-ACP[acyl-carrier-protein] transferase, EC 2.3.1.180
   13-methyl-tetra-decanoyl-ACP + Coenzyme A ⇌ acyl carrier protein + fa3coa,Iso-C15:0 CoA Isopentadecanoyl-CoA  (cytosol)
   Genes: SUW_RS07460
   MetaNetX MNXR53362

10. 12-methyl-tridecanoyl-ACP[acyl-carrier-protein] transferase, EC 2.3.1.180
   12-methyl-tridecanoyl-ACP + Coenzyme A ⇌ acyl carrier protein + fa1coa,Iso-C14:0 CoA Isotetradecanoyl-CoA  (cytosol)
   Genes: SUW_RS07460
   MetaNetX MNXR53364

11. 3-methylbutanoyl-CoA[acyl-carrier-protein] transferase, EC 2.3.1.180
   acyl carrier protein + Isovaleryl-CoA ⇌ 3-methylbutanoyl-ACP,isovaleryl-ACP + Coenzyme A  (cytosol)
   Genes: SUW_RS07460
   MetaNetX MNXR53358

12. hexadecanoyl-ACP[acyl-carrier-protein] transferase, EC 2.3.1.180
   Coenzyme A + Palmitoyl-ACP (n-C16:0ACP) ⇌ acyl carrier protein + Palmitoyl-CoA (n-C16:0CoA)  (cytosol)
   Genes: SUW_RS07460
   MetaNetX MNXR78083

13. stearyl-ACP[acyl-carrier-protein] transferase, EC 2.3.1.180
   Coenzyme A + Octadecanoyl-ACP (n-C18:0ACP) ⇌ acyl carrier protein + Stearoyl-CoA (n-C18:0CoA)  (cytosol)
   Genes: SUW_RS07460
   MetaNetX MNXR53368

14. tetradecanoyl-ACP[acyl-carrier-protein] transferase, EC 2.3.1.180
   Coenzyme A + Myristoyl-ACP (n-C14:0ACP) ⇌ acyl carrier protein + Tetradecanoyl-CoA (n-C14:0CoA)  (cytosol)
   Genes: SUW_RS07460
   MetaNetX MNXR53366

15. myristoyl-1-acylglycerol-3-phosphate O-acyltransferase, EC 2.3.1.51
   1-tetradecanoyl-sn-glycerol 3-phosphate + Tetradecanoyl-CoA (n-C14:0CoA) → Coenzyme A + 1,2-ditetradecanoyl-sn-glycerol 3-phosphate  (cytosol)
   Genes: SUW_RS10185
   MetaNetX MNXR94333

16. CDP-diacylglycerol synthetase (n-C14:0), EC 2.7.7.41
   CTP + proton + 1,2-ditetradecanoyl-sn-glycerol 3-phosphate → CDP-1,2-ditetradecanoylglycerol + Diphosphate  (cytosol)
   Genes: SUW_RS07615
   MetaNetX MNXR82152

17. Phosphatidylglycerol synthase (n-C14:0), EC 2.7.8.5
   CDP-1,2-ditetradecanoylglycerol + Glycerol 3-phosphate → CMP + proton + Phosphatidylglycerophosphate (ditetradecanoyl, n-C14:0)  (cytosol)
   Genes: SUW_RS07725
   MetaNetX MNXR69693

18. stearoyl-1-acylglycerol-3-phosphate O-acyltransferase, EC 2.3.1.51
   1-octadecanoyl-sn-glycerol 3-phosphate + Stearoyl-CoA (n-C18:0CoA) → Coenzyme A + 1,2-dioctadecanoyl-sn-glycerol 3-phosphate  (cytosol)
   Genes: SUW_RS10185
   MetaNetX MNXR94334

19. CDP-diacylglycerol synthetase (n-C18:0), EC 2.7.7.41
   CTP + proton + 1,2-dioctadecanoyl-sn-glycerol 3-phosphate → CDP-1,2-dioctadecanoylglycerol + Diphosphate  (cytosol)
   Genes: SUW_RS07615
   MetaNetX MNXR82154

20. Phosphatidylglycerol synthase (n-C18:0), EC 2.7.8.5
   CDP-1,2-dioctadecanoylglycerol + Glycerol 3-phosphate → CMP + proton + Phosphatidylglycerophosphate (dioctadecanoyl, n-C18:0)  (cytosol)
   Genes: SUW_RS07725
   MetaNetX MNXR69698

21. phosphatidylglycerol phosphate phosphatase (n-C18:0), EC 3.1.3.27
   Water + Phosphatidylglycerophosphate (dioctadecanoyl, n-C18:0) → Phosphatidylglycerol (dioctadecanoyl, n-C18:0) + hydrogenphosphate  (cytosol)
   MetaNetX MNXR69686

22. stearoyl-cardiolipin synthase, EC 2.7.8.-
   2 Phosphatidylglycerol (dioctadecanoyl, n-C18:0) ⇌ cardiolipin (tetraoctadecanoyl, n-C18:0) + Glycerol  (cytosol)
   Genes: SUW_RS07935 or SUW_RS12085
   MetaNetX MNXR80555

23. myristoyl-cardiolipin synthase, EC 2.7.8.-
   2 Phosphatidylglycerol (ditetradecanoyl, n-C14:0) ⇌ cardiolipin (tetratetradecanoyl, n-C14:0) + Glycerol  (cytosol)
   Genes: SUW_RS12085 or SUW_RS07935
   MetaNetX MNXR94338

24. palmitoyl-cardiolipin synthase, EC 2.7.8.-
   2 Phosphatidylglycerol (dihexadecanoyl, n-C16:0) ⇌ cardiolipin (tetrahexadecanoyl, n-C16:0) + Glycerol  (cytosol)
   Genes: SUW_RS07935 or SUW_RS12085
   MetaNetX MNXR80553

25. anteisopentadecanoyl-cardiolipin synthase, EC 2.7.8.-
   2 Phosphatidylglycerol (12-methyl-tetradecanoyl, anteiso-C15) ⇌ cardiolipin (12-methyl-tetradecanoyl, anteiso-C15) + Glycerol  (cytosol)
   Genes: SUW_RS07935 or SUW_RS12085
   MetaNetX MNXR80560

26. anteisoheptadecanoyl-cardiolipin synthase, EC 2.7.8.-
   2 Phosphatidylglycerol (14-methyl-hexadecanoyl, anteiso-C17) ⇌ cardiolipin (14-methyl-hexadecanoyl, anteiso-C17) + Glycerol  (cytosol)
   Genes: SUW_RS07935 or SUW_RS12085
   MetaNetX MNXR80557

27. isotetradecanoyl-cardiolipin synthase, EC 2.7.8.-
   2 Phosphatidylglycerol (12-methyltridecanoyl, iso-C14) ⇌ cardiolipin (12-methyl-tridecanoyl, iso-C14) + Glycerol  (cytosol)
   Genes: SUW_RS07935 or SUW_RS12085
   MetaNetX MNXR80558

28. isopentadecanoyl-cardiolipin synthase, EC 2.7.8.-
   2 Phosphatidylglycerol (13-methyltetradecanoyl, iso-C15) ⇌ cardiolipin (13-methyl-tetradecanoyl, iso-C15) + Glycerol  (cytosol)
   Genes: SUW_RS12085 or SUW_RS07935
   MetaNetX MNXR80559

29. isohexadecanoyl-cardiolipin synthase, EC 2.7.8.-
   2 Phosphatidylglycerol (14-methylpentadecanoyl, iso-C16) ⇌ cardiolipin (14-methyl-pentadecanoyl, iso-C16) + Glycerol  (cytosol)
   Genes: SUW_RS07935 or SUW_RS12085
   MetaNetX MNXR80561

30. isoheptadecanoyl-cardiolipin synthase, EC 2.7.8.-
   2 Phosphatidylglycerol (15-methyl-hexadecanoyl, iso-C17) ⇌ cardiolipin (15-methyl-hexadecanoyl, iso-C17) + Glycerol  (cytosol)
   Genes: SUW_RS12085 or SUW_RS07935
   MetaNetX MNXR80556

31. Glycerol Kinase, EC 2.7.1.30
   ATP + Glycerol → ADP + Glycerol 3-phosphate + proton  (cytosol)
   Genes: SUW_RS07805
   Rhea 21647; KEGG R00847; MetaNetX MNXR100348

32. glycerol-3-phosphate acyltransferase (C12:0), EC 2.3.1.15
   Dodecanoyl-ACP (n-C12:0ACP) + Glycerol 3-phosphate → 1-acyl-sn-glycerol 3-phosphate(2-) + acyl carrier protein  (cytosol)
   Genes: SUW_RS08105 and SUW_RS07455
   MetaNetX MNXR55513

33. 1-tetradecanoyl-sn-glycerol 3-phosphate O-acyltransferase (n-C12:0), EC 2.3.1.51
   1-acyl-sn-glycerol 3-phosphate(2-) + Dodecanoyl-ACP (n-C12:0ACP) → acyl carrier protein + 1,2-didodecanoyl-sn-glycerol 3-phosphate  (cytosol)
   Genes: SUW_RS10185
   MetaNetX MNXR68311

34. CDP-diacylglycerol synthetase (n-C12:0), EC 2.7.7.41
   CTP + proton + 1,2-didodecanoyl-sn-glycerol 3-phosphate → CDP-1,2-didodecanoylglycerol + Diphosphate  (cytosol)
   Genes: SUW_RS07615
   MetaNetX MNXR68647

35. Phosphatidylglycerol synthase (n-C12:0), EC 2.7.8.5
   CDP-1,2-didodecanoylglycerol + Glycerol 3-phosphate → CMP + proton + Phosphatidylglycerophosphate (didodecanoyl, n-C12:0)  (cytosol)
   Genes: SUW_RS07725
   MetaNetX MNXR69692

36. Lysophospholipase L1 (2-acylglycerophosphotidate, n-C12:0), EC 3.1.1.5
   1-acyl-sn-glycerol 3-phosphate(2-) + Water → laurate + Glycerol 3-phosphate + proton  (cytosol)
   Genes: SUW_RS07815 or SUW_RS15580 or SUW_RS10375
   MetaNetX MNXR3269

37. glycerol-3-phosphate acyltransferase (C14:0), EC 2.3.1.15
   Glycerol 3-phosphate + Myristoyl-ACP (n-C14:0ACP) → 1-tetradecanoyl-sn-glycerol 3-phosphate + acyl carrier protein  (cytosol)
   Genes: SUW_RS07455 and SUW_RS08105
   MetaNetX MNXR69065

38. 1-tetradecanoyl-sn-glycerol 3-phosphate O-acyltransferase (n-C14:0), EC 2.3.1.51
   1-tetradecanoyl-sn-glycerol 3-phosphate + Myristoyl-ACP (n-C14:0ACP) → acyl carrier protein + 1,2-ditetradecanoyl-sn-glycerol 3-phosphate  (cytosol)
   Genes: SUW_RS10185
   MetaNetX MNXR81582

39. Lysophospholipase L1 (2-acylglycerophosphotidate, n-C14:0), EC 3.1.1.5
   1-tetradecanoyl-sn-glycerol 3-phosphate + Water → Glycerol 3-phosphate + proton + tetradecanoate (n-C14:0)  (cytosol)
   Genes: SUW_RS10375 or SUW_RS15580 or SUW_RS07815
   MetaNetX MNXR3270

40. glycerol-3-phosphate acyltransferase (C14:1), EC 2.3.1.15
   Glycerol 3-phosphate + cis-tetradec-7-enoyl-[acyl-carrier protein] (n-C14:1) → 1-tetradec-7-enoyl-sn-glycerol 3-phosphate + acyl carrier protein  (cytosol)
   Genes: SUW_RS07455 and SUW_RS08105
   MetaNetX MNXR69066

41. 1-tetradec-7-enoyl-sn-glycerol 3-phosphate O-acyltransferase (n-C14:1), EC 2.3.1.51
   1-tetradec-7-enoyl-sn-glycerol 3-phosphate + cis-tetradec-7-enoyl-[acyl-carrier protein] (n-C14:1) → acyl carrier protein + 1,2-ditetradec-7-enoyl-sn-glycerol 3-phosphate  (cytosol)
   Genes: SUW_RS10185
   MetaNetX MNXR68313

42. CDP-diacylglycerol synthetase (n-C14:1), EC 2.7.7.41
   CTP + proton + 1,2-ditetradec-7-enoyl-sn-glycerol 3-phosphate → CDP-1,2-ditetradec-7-enoylglycerol + Diphosphate  (cytosol)
   Genes: SUW_RS07615
   MetaNetX MNXR68649

43. Phosphatidylglycerol synthase (n-C14:1), EC 2.7.8.5
   CDP-1,2-ditetradec-7-enoylglycerol + Glycerol 3-phosphate → CMP + proton + Phosphatidylglycerophosphate (ditetradec-7-enoyl, n-C14:1)  (cytosol)
   Genes: SUW_RS07725
   MetaNetX MNXR69694

44. Lysophospholipase L1 (2-acylglycerophosphotidate, n-C14:1), EC 3.1.1.5
   1-tetradec-7-enoyl-sn-glycerol 3-phosphate + Water → Glycerol 3-phosphate + proton + tetradecenoate (n-C14:1)  (cytosol)
   Genes: SUW_RS10375 or SUW_RS15580 or SUW_RS07815
   MetaNetX MNXR69333

45. glycerol-3-phosphate acyltransferase (C16:0), EC 2.3.1.15
   Glycerol 3-phosphate + Palmitoyl-ACP (n-C16:0ACP) → 1-hexadecanoyl-sn-glycerol 3-phosphate + acyl carrier protein  (cytosol)
   Genes: SUW_RS07455 and SUW_RS08105
   MetaNetX MNXR69067

46. palmitoyl-1-acylglycerol-3-phosphate O-acyltransferase, EC 2.3.1.51
   1-hexadecanoyl-sn-glycerol 3-phosphate + Palmitoyl-CoA (n-C16:0CoA) → Coenzyme A + 1,2-dihexadecanoyl-sn-glycerol 3-phosphate  (cytosol)
   Genes: SUW_RS10185
   MetaNetX MNXR94332

47. CDP-diacylglycerol synthetase (n-C16:0), EC 2.7.7.41
   CTP + proton + 1,2-dihexadecanoyl-sn-glycerol 3-phosphate → CDP-1,2-dihexadecanoylglycerol + Diphosphate  (cytosol)
   Genes: SUW_RS07615
   MetaNetX MNXR82153

48. Phosphatidylglycerol synthase (n-C16:0), EC 2.7.8.5
   CDP-1,2-dihexadecanoylglycerol + Glycerol 3-phosphate → CMP + proton + Phosphatidylglycerophosphate (dihexadecanoyl, n-C16:0)  (cytosol)
   Genes: SUW_RS07725
   MetaNetX MNXR69695

49. 1-hexadecanoyl-sn-glycerol 3-phosphate O-acyltransferase (n-C16:0), EC 2.3.1.51
   1-hexadecanoyl-sn-glycerol 3-phosphate + Palmitoyl-ACP (n-C16:0ACP) → acyl carrier protein + 1,2-dihexadecanoyl-sn-glycerol 3-phosphate  (cytosol)
   Genes: SUW_RS10185
   MetaNetX MNXR81583

50. Lysophospholipase L1 (2-acylglycerophosphotidate, n-C16:0), EC 3.1.1.5
   1-hexadecanoyl-sn-glycerol 3-phosphate + Water → Glycerol 3-phosphate + proton + Hexadecanoate (n-C16:0)  (cytosol)
   Genes: SUW_RS10375 or SUW_RS15580 or SUW_RS07815
   MetaNetX MNXR69334

51. glycerol-3-phosphate acyltransferase (C16:1), EC 2.3.1.15
   Glycerol 3-phosphate + cis-hexadec-9-enoyl-[acyl-carrier protein] (n-C16:1) → 1-hexadec-9-enoyl-sn-glycerol 3-phosphate + acyl carrier protein  (cytosol)
   Genes: SUW_RS07455 and SUW_RS08105
   MetaNetX MNXR82925

52. 1-hexadec-7-enoyl-sn-glycerol 3-phosphate O-acyltransferase (n-C16:1), EC 2.3.1.51
   1-hexadec-9-enoyl-sn-glycerol 3-phosphate + cis-hexadec-9-enoyl-[acyl-carrier protein] (n-C16:1) → acyl carrier protein + 1,2-dihexadec-9-enoyl-sn-glycerol 3-phosphate  (cytosol)
   Genes: SUW_RS10185
   MetaNetX MNXR81585

53. CDP-diacylglycerol synthetase (n-C16:1), EC 2.7.7.41
   CTP + proton + 1,2-dihexadec-9-enoyl-sn-glycerol 3-phosphate → CDP-1,2-dihexadec-9-enoylglycerol + Diphosphate  (cytosol)
   Genes: SUW_RS07615
   MetaNetX MNXR68652

54. Phosphatidylglycerol synthase (n-C16:1), EC 2.7.8.5
   CDP-1,2-dihexadec-9-enoylglycerol + Glycerol 3-phosphate → CMP + proton + Phosphatidylglycerophosphate (dihexadec-9-enoyl, n-C16:1)  (cytosol)
   Genes: SUW_RS07725
   MetaNetX MNXR69697

55. Lysophospholipase L1 (2-acylglycerophosphotidate, n-C16:1), EC 3.1.1.5
   1-hexadec-9-enoyl-sn-glycerol 3-phosphate + Water → Glycerol 3-phosphate + proton + Hexadecenoate (n-C16:1)  (cytosol)
   Genes: SUW_RS07815 or SUW_RS15580 or SUW_RS10375
   MetaNetX MNXR80380

56. glycerol-3-phosphate acyltransferase (C18:0), EC 2.3.1.15
   Glycerol 3-phosphate + Octadecanoyl-ACP (n-C18:0ACP) → 1-octadecanoyl-sn-glycerol 3-phosphate + acyl carrier protein  (cytosol)
   Genes: SUW_RS08105 and SUW_RS07455
   MetaNetX MNXR82926

57. 1-octadecanoyl-sn-glycerol 3-phosphate O-acyltransferase (n-C18:0), EC 2.3.1.51
   1-octadecanoyl-sn-glycerol 3-phosphate + Octadecanoyl-ACP (n-C18:0ACP) → acyl carrier protein + 1,2-dioctadecanoyl-sn-glycerol 3-phosphate  (cytosol)
   Genes: SUW_RS10185
   MetaNetX MNXR81586

58. Lysophospholipase L1 (2-acylglycerophosphotidate, n-C18:0), EC 3.1.1.5
   1-octadecanoyl-sn-glycerol 3-phosphate + Water → Glycerol 3-phosphate + proton + octadecanoate (n-C18:0)  (cytosol)
   Genes: SUW_RS15580 or SUW_RS07815 or SUW_RS10375
   MetaNetX MNXR69336

59. glycerol-3-phosphate acyltransferase (C18:1), EC 2.3.1.15
   Glycerol 3-phosphate + cis-octadec-11-enoyl-[acyl-carrier protein] (n-C18:1) → 1-octadec-11-enoyl-sn-glycerol 3-phosphate + acyl carrier protein  (cytosol)
   Genes: SUW_RS08105 and SUW_RS07455
   MetaNetX MNXR82928

60. 1-octadec-7-enoyl-sn-glycerol 3-phosphate O-acyltransferase (n-C18:1), EC 2.3.1.51
   1-octadec-11-enoyl-sn-glycerol 3-phosphate + cis-octadec-11-enoyl-[acyl-carrier protein] (n-C18:1) → acyl carrier protein + 1,2-dioctadec-11-enoyl-sn-glycerol 3-phosphate  (cytosol)
   Genes: SUW_RS10185
   MetaNetX MNXR81588

61. CDP-diacylglycerol synthetase (n-C18:1), EC 2.7.7.41
   CTP + proton + 1,2-dioctadec-11-enoyl-sn-glycerol 3-phosphate → CDP-1,2-dioctadec-11-enoylglycerol + Diphosphate  (cytosol)
   Genes: SUW_RS07615
   MetaNetX MNXR68654

62. Phosphatidylglycerol synthase (n-C18:1), EC 2.7.8.5
   CDP-1,2-dioctadec-11-enoylglycerol + Glycerol 3-phosphate → CMP + proton + Phosphatidylglycerophosphate (dioctadec-11-enoyl, n-C18:1)  (cytosol)
   Genes: SUW_RS07725
   MetaNetX MNXR69699

63. Lysophospholipase L1 (2-acylglycerophosphotidate, n-C18:1), EC 3.1.1.5
   1-octadec-11-enoyl-sn-glycerol 3-phosphate + Water → Glycerol 3-phosphate + proton + octadecenoate (n-C18:1)  (cytosol)
   Genes: SUW_RS15580 or SUW_RS07815 or SUW_RS10375
   MetaNetX MNXR69337

64. anteisopentadecanoyl-glycerol-3-phosphate O-acyltransferase, EC 2.3.1.15
   fa4coa,Anteiso-C15:0 CoA Anteisopentadecanoyl-CoA + Glycerol 3-phosphate + proton → 1-anteisopentadecanoyl-sn-glycerol 3-phosphate (12-methyl-tetradecanoyl, anteiso-C15) + Coenzyme A  (cytosol)
   Genes: SUW_RS07455 and SUW_RS08105
   MetaNetX MNXR28666

65. anteisopentadecanoyl-1-acylglycerol-3-phosphate O-acyltransferase, EC 2.3.1.51
   1-anteisopentadecanoyl-sn-glycerol 3-phosphate (12-methyl-tetradecanoyl, anteiso-C15) + fa4coa,Anteiso-C15:0 CoA Anteisopentadecanoyl-CoA → Coenzyme A + proton + 1,2-dianteisopentadecanoyl-sn-glycerol 3-phosphate (12-methyl-tetradecanoyl, anteiso-C15)  (cytosol)
   Genes: SUW_RS10185
   MetaNetX MNXR28675

66. anteisopentadecanoyl-phosphatidate cytidylyltransferase, EC 2.7.7.41
   CTP + proton + 1,2-dianteisopentadecanoyl-sn-glycerol 3-phosphate (12-methyl-tetradecanoyl, anteiso-C15) → CDP-1,2-dianteisopentadecanoylglycerol (12-methyl-tetradecanoyl, anteiso-C15) + Diphosphate  (cytosol)
   Genes: SUW_RS07615
   MetaNetX MNXR80505

67. anteisopentadecanoyl-CDPdiacylglycerolsn-glycerol-3-phosphate 3-phosphatidyltransferase, EC 2.7.8.5
   CDP-1,2-dianteisopentadecanoylglycerol (12-methyl-tetradecanoyl, anteiso-C15) + Glycerol 3-phosphate → CMP + proton + Phosphatidylglycerophosphate (12-methyl-tetradecanoyl, anteiso-C15)  (cytosol)
   Genes: SUW_RS07725
   MetaNetX MNXR28720

68. anteisoheptadecanoyl-glycerol-3-phosphate O-acyltransferase, EC 2.3.1.15
   fa12coa,Anteiso-C17:0 CoA Anteisoheptadecanoyl-CoA + Glycerol 3-phosphate → 1-anteisoheptadecanoyl-sn-glycerol 3-phosphate (14-methyl-hexadecanoyl, anteiso-C17) + Coenzyme A  (cytosol)
   Genes: SUW_RS07455 and SUW_RS08105
   MetaNetX MNXR28663

69. anteisoheptadecanoyl-1-acylglycerol-3-phosphate O-acyltransferase, EC 2.3.1.51
   1-anteisoheptadecanoyl-sn-glycerol 3-phosphate (14-methyl-hexadecanoyl, anteiso-C17) + fa12coa,Anteiso-C17:0 CoA Anteisoheptadecanoyl-CoA → Coenzyme A + 1,2-dianteisoheptadecanoyl-sn-glycerol 3-phosphate (14-methyl-hexadecanoyl, anteiso-C17)  (cytosol)
   Genes: SUW_RS10185
   MetaNetX MNXR28671

70. anteisoheptadecanoyl-phosphatidate cytidylyltransferase, EC 2.7.7.41
   CTP + proton + 1,2-dianteisoheptadecanoyl-sn-glycerol 3-phosphate (14-methyl-hexadecanoyl, anteiso-C17) → CDP-1,2-dianteisoheptadecanoylglycerol (14-methyl-hexadecanoyl, anteiso-C17) + Diphosphate  (cytosol)
   Genes: SUW_RS07615
   MetaNetX MNXR80502

71. anteisoheptadecanoyl-CDPdiacylglycerolsn-glycerol-3-phosphate 3-phosphatidyltransferase, EC 2.7.8.5
   CDP-1,2-dianteisoheptadecanoylglycerol (14-methyl-hexadecanoyl, anteiso-C17) + Glycerol 3-phosphate → CMP + proton + Phosphatidylglycerophosphate (14-methyl-hexadecanoyl, anteiso-C17)  (cytosol)
   Genes: SUW_RS07725
   MetaNetX MNXR28717

72. anteisoheptadecanoyl-Phosphatidylglycerophosphate phosphohydrolase, EC 3.1.3.27
   Water + Phosphatidylglycerophosphate (14-methyl-hexadecanoyl, anteiso-C17) → Phosphatidylglycerol (14-methyl-hexadecanoyl, anteiso-C17) + hydrogenphosphate  (cytosol)
   MetaNetX MNXR28723

73. anteisoheptadecanoyl-CDPdiacylglycerol-serine O-phosphatidyltransferase, EC 2.7.8.8
   CDP-1,2-dianteisoheptadecanoylglycerol (14-methyl-hexadecanoyl, anteiso-C17) + L-serine → CMP + proton + Phosphatidylserine (14-methyl-hexadecanoyl, anteiso-C17)  (cytosol)
   MetaNetX MNXR28684

74. anteisoheptadecanoyl-phosphatidylserine decarboxylase, EC 4.1.1.65
   proton + Phosphatidylserine (14-methyl-hexadecanoyl, anteiso-C17) → Carbon dioxide + Phosphatidylethanolamine (14-methyl-hexadecanoyl, anteiso-C17)  (cytosol)
   MetaNetX MNXR28690

75. isotetradecanoyl-glycerol-3-phosphate O-acyltransferase, EC 2.3.1.15
   Glycerol 3-phosphate + proton + fa1coa,Iso-C14:0 CoA Isotetradecanoyl-CoA → 1-isotetradecanoyl-sn-glycerol 3-phosphate (12-methyl-tridecanoyl, iso-C14) + Coenzyme A  (cytosol)
   Genes: SUW_RS08105 and SUW_RS07455
   MetaNetX MNXR28664

76. isotetradecanoyl-1-acylglycerol-3-phosphate O-acyltransferase, EC 2.3.1.51
   1-isotetradecanoyl-sn-glycerol 3-phosphate (12-methyl-tridecanoyl, iso-C14) + fa1coa,Iso-C14:0 CoA Isotetradecanoyl-CoA → Coenzyme A + proton + 1,2-diisotetradecanoyl-sn-glycerol 3-phosphate (12-methyl-tridecanoyl, iso-C14)  (cytosol)
   Genes: SUW_RS10185
   MetaNetX MNXR28673

77. isotetradecanoyl-phosphatidate cytidylyltransferase, EC 2.7.7.41
   CTP + proton + 1,2-diisotetradecanoyl-sn-glycerol 3-phosphate (12-methyl-tridecanoyl, iso-C14) → CDP-1,2-diisotetradecanoylglycerol (12-methyl-tridecanoyl, iso-C14) + Diphosphate  (cytosol)
   Genes: SUW_RS07615
   MetaNetX MNXR80503

78. isotetradecanoyl-CDPdiacylglycerolsn-glycerol-3-phosphate 3-phosphatidyltransferase, EC 2.7.8.5
   CDP-1,2-diisotetradecanoylglycerol (12-methyl-tridecanoyl, iso-C14) + Glycerol 3-phosphate → CMP + proton + Phosphatidylglycerophosphate (12-methyltridecanoyl, iso-C14)  (cytosol)
   Genes: SUW_RS07725
   MetaNetX MNXR28718

79. isopentadecanoyl-glycerol-3-phosphate O-acyltransferase, EC 2.3.1.15
   Glycerol 3-phosphate + proton + fa3coa,Iso-C15:0 CoA Isopentadecanoyl-CoA → 1-isopentadecanoyl-sn-glycerol 3-phosphate (13-methyl-tetradecanoyl, iso-C15) + Coenzyme A  (cytosol)
   Genes: SUW_RS07455 and SUW_RS08105
   MetaNetX MNXR28665

80. isopentadecanoyl-1-acylglycerol-3-phosphate O-acyltransferase, EC 2.3.1.51
   1-isopentadecanoyl-sn-glycerol 3-phosphate (13-methyl-tetradecanoyl, iso-C15) + fa3coa,Iso-C15:0 CoA Isopentadecanoyl-CoA → Coenzyme A + proton + 1,2-diisopentadecanoyl-sn-glycerol 3-phosphate (13-methyl-tetradecanoyl, iso-C15)  (cytosol)
   Genes: SUW_RS10185
   MetaNetX MNXR28674